One subsystem of 364 (emmaatlls/git_repository_emma), a genome-scale metabolic model of an organism or community that the file does not name: 9 reactions and 7 genes.
The model file names no subsystems; reactions are grouped by the subsystem or pathway that their identifiers have in BiGG, VMH, KEGG or MetaCyc, so a group may be only a fragment of its pathway.

1. Agmatine deaminase, EC 3.5.3.12
   Agmatine + H2O → N-Carbamoylputrescine + Ammonium  (cytosol)
   Genes: POLKBP_01243

2. N-carbamoylputrescine amidohydrolase
   N-Carbamoylputrescine + 2 H2O + H+ → Bicarbonate + Ammonium + Putrescine  (cytosol)
   Genes: POLKBP_00352 or POLKBP_01242

3. Allantoinase, EC 3.5.2.5
   Allantoin + H2O → Allantoate + H+  (cytosol)
   Genes: POLKBP_02790

4. Nitric oxide dioxygenase, EC 1.14.12.17
   NADH + 2 Nitric oxide + 2 O2 → H+ + NAD+ + 2 Nitrate  (cytosol)
   Genes: POLKBP_00842 or POLKBP_01536

5. Nitric oxide dioxygenase, EC 1.14.12.17
   NADPH + 2 Nitric oxide + 2 O2 → H+ + NADP+ + 2 Nitrate  (cytosol)
   Genes: POLKBP_00842 or POLKBP_01536

6. Nitrite Reductase (NADPH), EC 1.7.1.4
   5 H+ + 3 NADPH + Nitrite → 2 H2O + 3 NADP+ + Ammonium  (cytosol)
   Genes: POLKBP_03128

7. Nitrite reductase (NADH)
   4 H+ + 3 NADH + Nitrite → H2O + 3 NAD+ + Ammonium hydroxide  (cytosol)
   Genes: POLKBP_03128

8. Nitrite reductase (NADPH), EC 1.7.1.4
   4 H+ + 3 NADPH + Nitrite → H2O + 3 NADP+ + Ammonium hydroxide  (cytosol)
   Genes: POLKBP_03128

9. Ureidoglycolate hydrolase, EC 3.5.1.116, 3.5.3.19
   H2O + 2 H+ + (-)-Ureidoglycolate → CO2 + Glyoxylate + 2 Ammonium  (cytosol)

Subsystem: Nitrogen metabolism